One subsystem of AGORA2 Acinetobacter baumannii MDR TJ, a genome-scale metabolic model of Acinetobacter baumannii MDR TJ, version 2.01: 7 reactions and 9 genes.

1. N-acetylglutamate synthase, EC 2.3.1.1
   Acetyl-CoA + L-glutamate → N-acetyl-L-glutamate(2-) + CoA + H+  (cytosol)
   Genes: 889738.3.198_1.peg or 889738.3.2466_1.peg or 889738.3.3305_19_1.peg or 889738.3.3305_19_1.peg
   MetaNetX MNXR30582

2. Acetylornithine deacetylase, reversible, EC 3.5.1.14, 3.5.1.16
   N(2)-acetyl-L-ornithine + H2O ⇌ Acetate + Ornithine  (cytosol)
   Genes: 889738.3.1867_8.peg or 889738.3.2791_10.peg or 889738.3.453_14.peg or 889738.3.599_10.peg
   MetaNetX MNXR30607

3. ornithine carbamoyltransferase, EC 2.1.3.3
   Carbamoyl phosphate + Ornithine ⇌ L-citrulline + H+ + phosphate  (cytosol)
   Genes: 889738.3.1816_21.peg
   MetaNetX MNXR51003

4. Ornithine Decarboxylase, EC 4.1.1.17
   H+ + Ornithine → CO2 + Putrescine  (cytosol)
   Rhea 22967; KEGG R00670; MetaNetX MNXR102209

5. Spermidine Synthase, EC 2.5.1.16
   S-Adenosylmethioninamine + Putrescine → 5-Methylthioadenosine + H+ + Spermidine  (cytosol)
   KEGG R01920; MetaNetX MNXR95860

6. N-acetyl-g-glutamyl-phosphate reductase, EC 1.2.1.38
   2-acetamido-5-oxopentanoate + NADP+ + phosphate ⇌ N-acetyl-L-gamma-glutamyl phosphate(3-) + H+ + NADPH  (cytosol)
   Genes: 889738.3.3123.peg
   MetaNetX MNXR571

7. L-Glutamate 5-Semialdehyde Dehydratase (Spontaneous)
   L-Glutamate 5-semialdehyde → 1-Pyrroline-5-carboxylate + H2O + H+  (cytosol)
   Rhea 28237; KEGG R03314; MetaNetX MNXR99897

Subsystem: Urea cycle